Membrane Lipid Metabolism in Lacticigenium naphtae DSM 19658
Subsystem of EMBL GEMs Lacticigenium naphtae DSM 19658, a genome-scale metabolic model of Lacticigenium naphtae DSM 19658. It holds 35 reactions and 6 genes.
The model file names no subsystems; reactions are grouped by the subsystem or pathway that their identifiers have in BiGG, VMH, KEGG or MetaCyc, so a group may be only a fragment of its pathway.

- Butanoyl-CoA + FAD <=> Crotonoyl-CoA + FADH2 in the cytosol. Acyl-CoA dehydrogenase (butanoyl-CoA) (EC 1.3.99.3), no gene assigned.
- (S)-3-Hydroxybutanoyl-CoA <=> Crotonoyl-CoA + H2O in the cytosol. 3-hydroxyacyl-CoA dehydratase (3-hydroxybutanoyl-CoA) (EC 4.2.1.55), no gene assigned.
- Tetradecenoyl-CoA (n-C14:1CoA) <=> Trans-Tetradec-2-enoyl-CoA in the cytosol. 3-cis-2-trans-enoyl-CoA isomerase (EC 5.3.3.8), encoded by WP_027107792.1.
- Hexadecenoyl-CoA (n-C16:1CoA) <=> Trans-Hexadec-2-enoyl-CoA in the cytosol. 3-cis-2-trans-enoyl-CoA isomerase (EC 5.3.3.8), encoded by WP_027107792.1.
- FAD + Palmitoyl-CoA (n-C16:0CoA) <=> FADH2 + Trans-Hexadec-2-enoyl-CoA in the cytosol. Acyl-CoA dehydrogenase (hexadecanoyl-CoA) (EC 1.3.99.3), no gene assigned.
- Octadecenoyl-CoA (n-C18:1CoA) <=> Trans-Octadec-2-enoyl-CoA in the cytosol. 3-cis-2-trans-enoyl-CoA isomerase (EC 5.3.3.8), encoded by WP_027107792.1.
- (S)-3-Hydroxyoctadecanoyl-CoA <=> H2O + Trans-Octadec-2-enoyl-CoA in the cytosol. 3-hydroxyacyl-CoA dehydratase (3-hydroxyoctadecanoyl-CoA) (EC 4.2.1.134), no gene assigned.
- (S)-3-Hydroxydodecanoyl-CoA + NAD+ => 3-Oxododecanoyl-CoA + H+ + NADH in the cytosol. 3-hydroxyacyl-CoA dehydrogenase (3-oxododecanoyl-CoA) (EC 1.1.1.35), encoded by WP_027107792.1.
- 3-Oxododecanoyl-CoA + CoA => Acetyl-CoA + Decanoyl-CoA (n-C10:0CoA) in the cytosol. Acetyl-CoA C-acyltransferase (decanoyl-CoA) (r) (EC 2.3.1.9), encoded by WP_027108624.1.
- 2 Acetyl-CoA <=> Acetoacetyl-CoA + CoA in the cytosol. Acetyl-CoA C-acetyltransferase (EC 2.3.1.9), encoded by WP_027108624.1.
- Acetoacetyl-CoA + H+ + NADH <=> (S)-3-Hydroxybutanoyl-CoA + NAD+ in the cytosol. 3-hydroxyacyl-CoA dehydrogenase (acetoacetyl-CoA) (EC 1.1.1.35), no gene assigned.
- (S)-3-Hydroxybutanoyl-CoA + NAD+ => Acetoacetyl-CoA + H+ + NADH in the cytosol. 3-hydroxyacyl-CoA dehydrogenase (acetoacetyl-CoA) (EC 1.1.1.35), encoded by WP_027107792.1.
- Acetyl-CoA + Butanoyl-CoA <=> 3-Oxohexanoyl-CoA + CoA in the cytosol. Acetyl-CoA C-acyltransferase (butanoyl-CoA) (r) (EC 2.3.1.9), encoded by WP_027108624.1.
- 3-Oxohexanoyl-CoA + H+ + NADH <=> (S)-3-Hydroxyhexanoyl-CoA + NAD+ in the cytosol. 3-hydroxyacyl-CoA dehydrogenase (3-oxohexanoyl-CoA) (EC 1.1.1.35), no gene assigned.
- (S)-3-Hydroxyhexanoyl-CoA + NAD+ => 3-Oxohexanoyl-CoA + H+ + NADH in the cytosol. 3-hydroxyacyl-CoA dehydrogenase (3-oxohexanoyl-CoA) (EC 1.1.1.35), encoded by WP_027107792.1.
- Acetyl-CoA + Hexanoyl-CoA (n-C6:0CoA) <=> 3-Oxooctanoyl-CoA + CoA in the cytosol. Acetyl-CoA C-acyltransferase (hexanoyl-CoA) (r) (EC 2.3.1.9), encoded by WP_027108624.1.
- 3-Oxooctanoyl-CoA + H+ + NADH <=> (S)-3-Hydroxyoctanoyl-CoA + NAD+ in the cytosol. 3-hydroxyacyl-CoA dehydrogenase (3-oxooctanoyl-CoA) (EC 1.1.1.35), no gene assigned.
- (S)-3-Hydroxyoctanoyl-CoA + NAD+ => 3-Oxooctanoyl-CoA + H+ + NADH in the cytosol. 3-hydroxyacyl-CoA dehydrogenase (3-oxooctanoyl-CoA) (EC 1.1.1.35), encoded by WP_027107792.1.
- Acetyl-CoA + Octanoyl-CoA (n-C8:0CoA) <=> 3-Oxodecanoyl-CoA + CoA in the cytosol. Acetyl-CoA C-acyltransferase (octanoyl-CoA) (r) (EC 2.3.1.9), encoded by WP_027108624.1.
- 3-Oxodecanoyl-CoA + H+ + NADH <=> (S)-3-Hydroxydecanoyl-CoA + NAD+ in the cytosol. 3-hydroxyacyl-CoA dehydrogenase (3-oxodecanoyl-CoA) (EC 1.1.1.35), no gene assigned.
- (S)-3-Hydroxydecanoyl-CoA <=> Trans-Dec-2-enoyl-CoA + H2O in the cytosol. 3-hydroxyacyl-CoA dehydratase (3-hydroxydecanoyl-CoA) (EC 4.2.1.74), no gene assigned.
- Decanoyl-CoA (n-C10:0CoA) + FAD <=> Trans-Dec-2-enoyl-CoA + FADH2 in the cytosol. Acyl-CoA dehydrogenase (decanoyl-CoA) (EC 1.3.99.3), no gene assigned.
- (S)-3-Hydroxydecanoyl-CoA + NAD+ => 3-Oxodecanoyl-CoA + H+ + NADH in the cytosol. 3-hydroxyacyl-CoA dehydrogenase (3-oxodecanoyl-CoA) (EC 1.1.1.35), encoded by WP_027107792.1.
- Acetyl-CoA + Dodecanoyl-CoA (n-C12:0CoA) <=> 3-Oxotetradecanoyl-CoA + CoA in the cytosol. Acetyl-CoA C-acyltransferase (dodecanoyl-CoA) (r) (EC 2.3.1.9), encoded by WP_027108624.1.
- 3-Oxotetradecanoyl-CoA + H+ + NADH <=> (S)-3-Hydroxytetradecanoyl-CoA + NAD+ in the cytosol. 3-hydroxyacyl-CoA dehydrogenase (3-oxotetradecanoyl-CoA) (EC 1.1.1.35), no gene assigned.
- (S)-3-Hydroxytetradecanoyl-CoA + NAD+ => 3-Oxotetradecanoyl-CoA + H+ + NADH in the cytosol. 3-hydroxyacyl-CoA dehydrogenase (3-oxotetradecanoyl-CoA) (EC 1.1.1.35), encoded by WP_027107792.1.
- Acetyl-CoA + Tetradecanoyl-CoA (n-C14:0CoA) <=> 3-Oxohexadecanoyl-CoA + CoA in the cytosol. Acetyl-CoA C-acyltransferase (tetradecanoyl-CoA) (r) (EC 2.3.1.9), encoded by WP_027108624.1.
- 3-Oxooctadecanoyl-CoA + CoA <=> Acetyl-CoA + Palmitoyl-CoA (n-C16:0CoA) in the cytosol. Acetyl-CoA acyltransferase (hexadecanoyl-CoA), (r), encoded by WP_027108624.1.
- Acetyl-CoA + ATP + Bicarbonate => ADP + H+ + Malonyl-CoA + Phosphate in the cytosol. Acetyl-CoA carboxylase (EC 6.4.1.2), no gene assigned.
- Acyl carrier protein + Malonyl-CoA <=> CoA + Malonyl-[acyl-carrier protein] in the cytosol. Malonyl-CoA-ACP transacylase (EC 2.3.1.86), encoded by WP_027107542.1 and WP_035618174.1.
- Acetyl-ACP + H+ + Malonyl-[acyl-carrier protein] => Acyl carrier protein + Acetoacetyl-ACP + CO2 in the cytosol. Beta-ketoacyl-ACP synthase (EC 2.3.1.86), encoded by WP_027107804.1 or WP_027107808.1.
- Acyl carrier protein + Acetyl-CoA <=> Acetyl-ACP + CoA in the cytosol. Acetyl-CoA ACP transacylase (EC 2.3.1.86), encoded by WP_027107808.1 or (WP_027107542.1 and WP_027107808.1).
- Acetyl-CoA + H+ + Malonyl-[acyl-carrier protein] => Acetoacetyl-ACP + CO2 + CoA in the cytosol. Beta-ketoacyl-ACP synthase (2) (EC 2.3.1.180), encoded by WP_027107808.1.
- H+ + Malonyl-[acyl-carrier protein] => Acetyl-ACP + CO2 in the cytosol. Malonyl-ACP decarboxylase (EC 4.1.1.87), encoded by WP_027107804.1 or WP_027107808.1.
- (S)-3-Hydroxyoctadecanoyl-CoA + NAD+ => 3-Oxooctadecanoyl-CoA + H+ + NADH in the cytosol. 3-hydroxyacyl-CoA dehydrogenase (3-oxooctadecanoyl-CoA) (EC 1.1.1.35), encoded by WP_027107792.1.